De Novo Triacylglycerol Biosynthesis TG(22:2(13Z,16Z)/20:5(5Z,8Z,11Z,14Z,17Z)/18:4(6Z,9Z,12Z,15Z)) (SMP0025196, PW026071)

Organism: Homo sapiens
Category: Metabolic

Reactions:
1. NADH + Dihydroxyacetone phosphate + Hydrogen Ion => NAD + Glycerol 3-phosphate; enzyme: Glycerol-3-phosphate dehydrogenase [NAD(+)], cytoplasmic (GPD1)
2. Docosadienoyl-CoA + Glycerol 3-phosphate => Coenzyme A + LPA(22:2(13Z,16Z)/0:0); enzyme: Glycerol-3-phosphate acyltransferase 1, mitochondrial (GPAM)
3. Eicosapentaenoyl-CoA + LPA(22:2(13Z,16Z)/0:0) => Coenzyme A + PA(22:2(13Z,16Z)/20:5(5Z,8Z,11Z,14Z,17Z)); enzyme: 1-acyl-sn-glycerol-3-phosphate acyltransferase alpha (AGPAT1)
4. Water + PA(22:2(13Z,16Z)/20:5(5Z,8Z,11Z,14Z,17Z)) => DG(22:2(13Z,16Z)/20:5(5Z,8Z,11Z,14Z,17Z)/0:0) + Phosphate; enzyme: Phosphatidate phosphatase LPIN1 (LPIN1)
5. DG(22:2(13Z,16Z)/20:5(5Z,8Z,11Z,14Z,17Z)/0:0) + Stearidonoyl-CoA => Coenzyme A + TG(22:2(13Z,16Z)/20:5(5Z,8Z,11Z,14Z,17Z)/18:4(6Z,9Z,12Z,15Z)); enzyme: Diacylglycerol O-acyltransferase 1 (DGAT1)

Linked pathways:
Glycolysis via Dihydroxyacetone phosphate

Proteins:
Glycerol-3-phosphate acyltransferase 1, mitochondrial (GPAM, Q9HCL2); Glycerol-3-phosphate dehydrogenase [NAD(+)], cytoplasmic (GPD1, P21695); 1-acyl-sn-glycerol-3-phosphate acyltransferase alpha (AGPAT1, Q99943); Diacylglycerol O-acyltransferase 1 (DGAT1, O75907); Phosphatidate phosphatase LPIN1 (LPIN1, Q14693)

Metabolites:
Coenzyme A; DG(22:2(13Z,16Z)/20:5(5Z,8Z,11Z,14Z,17Z)/0:0); Dihydroxyacetone phosphate; Docosadienoyl-CoA; Eicosapentaenoyl-CoA; Glycerol 3-phosphate; Hydrogen Ion; LPA(22:2(13Z,16Z)/0:0); NAD; NADH; PA(22:2(13Z,16Z)/20:5(5Z,8Z,11Z,14Z,17Z)); Phosphate; Stearidonoyl-CoA; TG(22:2(13Z,16Z)/20:5(5Z,8Z,11Z,14Z,17Z)/18:4(6Z,9Z,12Z,15Z)); Water

Description:
A triglyceride (TG, triacylglycerol, TAG, or triacylglyceride) is an ester derived from glycerol and three fatty acids. Triglycerides are the main constituents of body fat in humans and other animals, as well as vegetable fat. They are also present in the blood to enable the bidirectional transference of adipose fat and blood glucose from the liver, and are a major component of human skin oils. (Wikipedia) De novo biosynthesis of triglycerides is also known as the phosphatidic acid pathway, and it is mainly associated with the liver and adipose tissue. All membrane-localized enzymes are coloured dark green in the image. First, dihydroxyacetone phosphate (or glycerone phosphate) from glycolysis is used by the cytosolic enzyme glycerol-3-phosphate dehydrogenase [NAD(+)] to synthesize sn-glycerol 3-phosphate. Second, the mitochondrial outer membrane enzyme glycerol-3-phosphate acyltransferase esterifies an acyl-group to the sn-1 position of sn-glycerol 3-phosphate to form 1-acyl-sn-glycerol 3-phosphate (lysophosphatidic acid or LPA). The next three steps are localized to the endoplasmic reticulum membrane. The enzyme 1-acyl-sn-glycerol-3-phosphate acyltransferase converts LPA into phosphatidic acid (1,2-diacyl-sn-glycerol 3-phosphate) by esterifying an acyl-group to the sn-2 position of the glycerol backbone. Next, magnesium-dependent phosphatidate phosphatase catalyzes the conversion of phosphatidic acid into diacylglycerol. Last, the enzyme diacylglycerol O-acyltransferase synthesizes triacylglycerol from diacylglycerol and a fatty acyl-CoA.

References:
PMID 18238778, PMID 21873652, PMID 16214399, PMID 8944226, PMID 24549054, PMID 7772607, PMID 14702039, PMID 17974005